SRR9220605.asm1 (Gibbons-Lab/2021_microbiome_course_data): Histidine metabolism
Organism: an organism or community that the file does not name
19 reactions and 18 genes.
The model file names no subsystems; reactions are grouped by the subsystem or pathway that their identifiers have in BiGG, VMH, KEGG or MetaCyc, so a group may be only a fragment of its pathway.

- ATP + Alpha-D-Ribose 5-phosphate <-> AMP + H+ + 5-Phospho-alpha-D-ribose 1-diphosphate in the cytosol. Phosphoribosylpyrophosphate synthetase (EC 2.7.6.1), encoded by k141_259_7.
- ATP + 5-Phospho-alpha-D-ribose 1-diphosphate -> Diphosphate + 1-(5-Phosphoribosyl)-ATP in the cytosol. ATP phosphoribosyltransferase (EC 2.4.2.17), encoded by k141_53_416.
- H2O + 1-(5-Phosphoribosyl)-ATP -> H+ + Diphosphate + 1-(5-Phosphoribosyl)-AMP in the cytosol. Phosphoribosyl-ATP pyrophosphatase (EC 3.6.1.31), encoded by k141_53_409 or k141_53_415.
- H2O + 1-(5-Phosphoribosyl)-AMP -> 1-(5-Phosphoribosyl)-5-[(5-phosphoribosylamino)methylideneamino]imidazole-4-carboxamide in the cytosol. Phosphoribosyl-AMP cyclohydrolase (EC 3.5.4.19), encoded by k141_53_409 or k141_53_415.
- 1-(5-Phosphoribosyl)-5-[(5-phosphoribosylamino)methylideneamino]imidazole-4-carboxamide <-> 5-[(5-phospho-1-deoxyribulos-1-ylamino)methylideneamino]-1-(5-phosphoribosyl)imidazole-4-carboxamide in the cytosol. 1-(5-phosphoribosyl)-5-[(5-phosphoribosylamino)methylideneamino)imidazole-4-carboxamide isomerase (EC 5.3.1.16), encoded by k141_53_411.
- L-Glutamine + 5-[(5-phospho-1-deoxyribulos-1-ylamino)methylideneamino]-1-(5-phosphoribosyl)imidazole-4-carboxamide -> 5-Amino-1-(5-Phospho-D-ribosyl)imidazole-4-carboxamide + D-erythro-1-(Imidazol-4-yl)glycerol 3-phosphate + L-Glutamate + H+ in the cytosol. Imidazole-glycerol-3-phosphate synthase (EC 2.4.2.-, 4.1.3.-), encoded by k141_53_410 or k141_53_412 or (k141_53_410 and k141_53_412).
- D-erythro-1-(Imidazol-4-yl)glycerol 3-phosphate -> H2O + 3-(Imidazol-4-yl)-2-oxopropyl phosphate in the cytosol. Imidazoleglycerol-phosphate dehydratase (EC 4.2.1.19), encoded by k141_53_413.
- L-Glutamate + 3-(Imidazol-4-yl)-2-oxopropyl phosphate -> 2-Oxoglutarate + L-Histidinol phosphate in the cytosol. Histidinol-phosphate transaminase (EC 2.6.1.9), encoded by k141_132_212 or k141_53_412 or k141_53_414 or k141_53_56 or (k141_53_412 and k141_53_414).
- H2O + L-Histidinol phosphate -> L-Histidinol + Phosphate in the cytosol. Histidinol-phosphatase (EC 3.1.3.15), encoded by k141_330_66 or k141_53_413.
- H2O + L-Histidinol + 2 NAD+ -> 3 H+ + L-Histidine + 2 NADH in the cytosol. Histidinol dehydrogenase, cytosol (EC 1.1.1.23), encoded by k141_53_415.
- L-Histidine -> Ammonium + Urocanate in the cytosol. Histidase r (EC 4.3.1.3), encoded by k141_3_10.
- H2O + Urocanate -> 4-Imidazolone-5-propanoate in the cytosol. Urocanase (EC 4.2.1.49), encoded by k141_3_11.
- 4-Imidazolone-5-propanoate + H2O -> N-Formimino-L-glutamate in the cytosol. 4 Imidazolone 5 propanoate propionase, encoded by k141_3_14.
- H2O + N-Formimino-L-glutamate -> Formamide + L-Glutamate in the cytosol. N Formimino L glutamate formiminohydrolase, encoded by k141_3_13.
- 4-Imidazolone-5-propanoate + H2O -> N-Formimidoyl-L-glutamate in the cytosol. Imidazolonepropionase (EC 3.5.2.7), encoded by k141_3_14.
- N-Formimidoyl-L-glutamate + H2O -> Formamide + L-Glutamate in the cytosol. Formimidoylglutamase (EC 3.5.3.8), encoded by k141_3_13.
- H2O + L-Histidinol + 2 NAD+ -> 3 H+ + L-Histidine + 2 NADH in the cytosol. Histidinol dehydrogenase (EC 1.1.1.23), encoded by k141_334_14 or k141_53_415.
- L-Histidinol + NAD+ <-> H+ + L-histidinal + NADH in the cytosol. Histidinol dehydrogenase step (Histidinal forming), encoded by k141_334_9.
- H2O + L-histidinal + NAD+ -> 2 H+ + L-Histidine + NADH in the cytosol. Histidinol dehydrogenase (histidine forming), encoded by k141_334_9.

Genes: k141_3_14, k141_53_416, k141_3_13, k141_53_415, k141_3_10, k141_334_14, k141_334_9, k141_330_66, k141_53_413, k141_132_212, k141_53_412, k141_53_414, k141_53_56, k141_53_410, k141_53_409, k141_53_411, k141_259_7, k141_3_11